L-tyrosine biosynthesis I in an organism or community that the file does not name
Subsystem of GCA_000026225.1 (dienerlab/2026_strain_course), a genome-scale metabolic model of an organism or community that the file does not name. It holds 14 reactions and 9 genes.

1. Chorismate pyruvatemutase, EC 5.4.99.5
   Chorismate => Prephenate  (cytosol)
   Genes: CU928158_2_2375 or CU928158_2_435 or CU928158_2_436 or CU928158_2_838
   KEGG R01715; MetaNetX MNXR96708

2. Prephenate:NAD+ oxidoreductase(decarboxylating), EC 1.3.1.12
   NAD + Prephenate => CO2 + NADH + p-hydroxyphenylpyruvate  (cytosol)
   Genes: CU928158_2_2238 or CU928158_2_434 or CU928158_2_435 or CU928158_2_436
   KEGG R01728; MetaNetX MNXR103121

3. L-Tyrosine:2-oxoglutarate aminotransferase, EC 2.6.1.1, 2.6.1.57, 2.6.1.27
   2-Oxoglutarate + L-Tyrosine <=> L-Glutamate + p-hydroxyphenylpyruvate  (cytosol)
   Genes: CU928158_2_3543 or CU928158_2_3919 or CU928158_2_997
   KEGG R00734; MetaNetX MNXR105000

4. L-Aspartate:2-oxoglutarate aminotransferase, EC 2.6.1.1, 2.6.1.57, 2.6.1.27
   2-Oxoglutarate + L-Aspartate <=> L-Glutamate + Oxaloacetate  (cytosol)
   Genes: CU928158_2_3543 or CU928158_2_3919 or CU928158_2_997
   KEGG R00355; MetaNetX MNXR96079

5. L-Tryptophan:2-oxoglutarate aminotransferase, EC 2.6.1.1, 2.6.1.57, 2.6.1.27
   2-Oxoglutarate + L-Tryptophan <=> L-Glutamate + Indolepyruvate  (cytosol)
   Genes: CU928158_2_3543 or CU928158_2_3919 or CU928158_2_997
   KEGG R00684; MetaNetX MNXR104947

6. L-Phenylalanine:2-oxoglutarate aminotransferase, EC 2.6.1.1, 2.6.1.57, 2.6.1.27
   2-Oxoglutarate + L-Phenylalanine <=> L-Glutamate + Phenylpyruvate  (cytosol)
   Genes: CU928158_2_3543 or CU928158_2_3919 or CU928158_2_997
   MetaNetX MNXR102631

7. L-Cysteine:2-oxoglutarate aminotransferase, EC 2.6.1.1, 2.6.1.57, 2.6.1.27
   2-Oxoglutarate + L-Cysteine <=> L-Glutamate + Mercaptopyruvate  (cytosol)
   Genes: CU928158_2_3543 or CU928158_2_3919 or CU928158_2_997
   KEGG R00895, R00896; MetaNetX MNXR96990

8. L-Cysteate:2-oxoglutarate aminotransferase, EC 2.6.1.1, 2.6.1.57, 2.6.1.27
   2-Oxoglutarate + L-Cysteate <=> L-Glutamate + 3-Sulfopyruvate  (cytosol)
   Genes: CU928158_2_3543 or CU928158_2_3919 or CU928158_2_997
   KEGG R02433; MetaNetX MNXR95161

9. 3-Sulfino-L-alanine:2-oxoglutarate aminotransferase, EC 2.6.1.1, 2.6.1.57, 2.6.1.27
   2-Oxoglutarate + 3-Sulfinoalanine <=> L-Glutamate + 3-Sulfinopyruvate  (cytosol)
   Genes: CU928158_2_3543 or CU928158_2_3919 or CU928158_2_997
   KEGG R02619; MetaNetX MNXR107620

10. 5-Hydroxy-L-tryptophan:2-oxoglutarate aminotransferase, EC 2.6.1.1, 2.6.1.57, 2.6.1.27
   2-Oxoglutarate + 5-Hydroxy-L-tryptophan <=> L-Glutamate + 5-Hydroxyindolepyruvate  (cytosol)
   Genes: CU928158_2_3543 or CU928158_2_3919 or CU928158_2_997
   MetaNetX MNXR107675

11. 2-keto-4-methylthiobutyrate transamination, EC 2.6.1.1, 2.6.1.57, 2.6.1.27
   L-Glutamate + 4-methylthio 2-oxobutyrate <=> 2-Oxoglutarate + L-Methionine  (cytosol)
   Genes: CU928158_2_3543 or CU928158_2_3919 or CU928158_2_997
   KEGG R07396; MetaNetX MNXR95923

12. L-erythro-4-Hydroxyglutamate:2-oxoglutarate aminotransferase, EC 2.6.1.1, 2.6.1.57, 2.6.1.27
   2-Oxoglutarate + (2S,4R)-2-amino-4-hydroxypentanedioate <=> L-Glutamate + (2R)-2-hydroxy-4-oxopentanedioate  (cytosol)
   Genes: CU928158_2_3543 or CU928158_2_3919 or CU928158_2_997

13. methionine aminotransferase, EC 2.6.1.1, 2.6.1.57, 2.6.1.5, 2.6.1.27
   L-Tyrosine + 4-methylthio 2-oxobutyrate <=> L-Methionine + p-hydroxyphenylpyruvate  (cytosol)
   Genes: CU928158_2_3919 or CU928158_2_997

14. L-arogenate:2-oxoglutarate aminotransferase, EC 2.6.1.1, 2.6.1.57, 2.6.1.27
   Oxaloacetate + Pretyrosine <=> L-Aspartate + Prephenate  (cytosol)
   Genes: CU928158_2_3543 or CU928158_2_3919 or CU928158_2_997
   KEGG R01731; MetaNetX MNXR107146